SRR9275250.asm1 (Gibbons-Lab/2021_microbiome_course_data): Pentose phosphate pathway
Organism: an organism or community that the file does not name
14 reactions and 12 genes.
The model file names no subsystems; reactions are grouped by the subsystem or pathway that their identifiers have in BiGG, VMH, KEGG or MetaCyc, so a group may be only a fragment of its pathway.

1. Sedoheptulose 1,7-bisphosphate D-glyceraldehyde-3-phosphate-lyase, EC 4.1.2.13
   Sedoheptulose 1,7-bisphosphate <-> Dihydroxyacetone phosphate + D-Erythrose 4-phosphate  (cytosol)
   Genes: k141_14_27

2. Transaldolase, EC 2.2.1.2
   Glyceraldehyde 3-phosphate + Sedoheptulose 7-phosphate <-> D-Erythrose 4-phosphate + D-Fructose 6-phosphate  (cytosol)
   Genes: k141_20_7

3. Transketolase, EC 2.2.1.1
   D-Erythrose 4-phosphate + D-Xylulose 5-phosphate <-> D-Fructose 6-phosphate + Glyceraldehyde 3-phosphate  (cytosol)
   Genes: k141_20_6

4. Transketolase, EC 2.2.1.1
   Alpha-D-Ribose 5-phosphate + D-Xylulose 5-phosphate <-> Glyceraldehyde 3-phosphate + Sedoheptulose 7-phosphate  (cytosol)
   Genes: k141_20_6

5. Glucose 6-phosphate dehydrogenase, EC 1.1.1.363, 1.1.1.49
   D-Glucose 6-phosphate + NADP+ <-> 6-phospho-D-glucono-1,5-lactone + H+ + NADPH  (cytosol)
   Genes: k141_28_141

6. 6-phosphogluconolactonase, EC 3.1.1.31
   6-phospho-D-glucono-1,5-lactone + H2O -> 6-Phospho-D-gluconate + H+  (cytosol)
   Genes: k141_28_139 or k141_28_141 or k141_30_54

7. 6-phosphogluconate dehydratase, EC 4.2.1.12
   6-Phospho-D-gluconate -> 2-Dehydro-3-deoxy-D-gluconate 6-phosphate + H2O  (cytosol)
   Genes: k141_30_110

8. 2-dehydro-3-deoxy-phosphogluconate aldolase, EC 4.1.2.14, 4.1.2.55
   2-Dehydro-3-deoxy-D-gluconate 6-phosphate -> Glyceraldehyde 3-phosphate + Pyruvate  (cytosol)

9. Phosphogluconate dehydrogenase, EC 1.1.1.351, 1.1.1.44
   6-Phospho-D-gluconate + NADP+ -> CO2 + NADPH + D-Ribulose 5-phosphate  (cytosol)
   Genes: k141_28_138

10. Ribulose 5-phosphate 3-epimerase, EC 5.1.3.1
   D-Ribulose 5-phosphate <-> D-Xylulose 5-phosphate  (cytosol)
   Genes: k141_7_22

11. Phosphoketolase (xylulose-5-phosphate utilizing)
   Phosphate + D-Xylulose 5-phosphate -> Acetyl phosphate + Glyceraldehyde 3-phosphate + H2O  (cytosol)
   Genes: k141_23_20

12. Ribose-5-phosphate isomerase, EC 5.3.1.6
   Alpha-D-Ribose 5-phosphate <-> D-Ribulose 5-phosphate  (cytosol)
   Genes: k141_28_157

13. Glucose 6 phosphate isomerase, EC 5.1.3.15, 5.3.1.9
   D-Glucose 6-phosphate <-> Beta D glucose 6 phosphate  (cytosol)
   Genes: k141_26_48

14. Beta-D-Glucose-6-phosphate NADP+ 1-oxoreductase, EC 1.1.1.363, 1.1.1.49
   Beta D glucose 6 phosphate + NADP+ -> 6-phospho-D-glucono-1,5-lactone + H+ + NADPH  (cytosol)
   Genes: k141_28_141